One subsystem of T_maritima_iLJ478 (ankueken/network_reduction_by_balanced_complexes), a genome-scale metabolic model of an organism or community that the file does not name: 13 reactions.
The model file names no subsystems; reactions are grouped by the subsystem or pathway that their identifiers have in BiGG, VMH, KEGG or MetaCyc, so a group may be only a fragment of its pathway.

- 3 H2O + 2-Amino-4-hydroxy-6-(erythro-1,2,3-trihydroxypropyl)dihydropteridine triphosphate → 2 H+ + Dihydroneopterin + 3 Phosphate in the cytosol. Alkaline phosphatase  Dihydroneopterin (EC 3.1.3.1), no gene assigned.
- 2 Amino 4 hydroxy 6 hydroxymethyl 7 8 dihydropteridine C7H9N5O2 + ATP C10H12N5O13P3 → 2 Amino 4 hydroxy 6 hydroxymethyl 7 8 dihydropteridine diphosphate C7H8N5O8P2 + H+ + AMP C10H12N5O7P in the cytosol. 2-amino-4-hydroxy-6-hydroxymethyldihydropteridine diphosphokinase, no gene assigned.
- 2 Amino 4 hydroxy 6 hydroxymethyl 7 8 dihydropteridine diphosphate C7H8N5O8P2 + 4-Aminobenzoate → Dihydropteroate + Diphosphate in the cytosol. Dihydropteroate synthase (EC 2.5.1.15), no gene assigned.
- 4 ATP C10H12N5O13P3 + 4 L-Glutamate + 5,6,7,8-Tetrahydrofolate → 4 H+ + 4 ADP C10H12N5O10P2 + Tetrahydrofolyl Glu 2 C24H27N8O9 + 4 Phosphate in the cytosol. Folylpolyglutamate synthetase TM (EC 6.3.2.17), no gene assigned.
- 4 H+ + 4 ADP C10H12N5O10P2 + Tetrahydrofolyl Glu 2 C24H27N8O9 + 4 Phosphate → 4 ATP C10H12N5O13P3 + 4 L-Glutamate + 5,6,7,8-Tetrahydrofolate in the cytosol. Folylpolyglutamate synthetase TM (EC 6.3.2.17), no gene assigned.
- ATP C10H12N5O13P3 + Formate + 5,6,7,8-Tetrahydrofolate → 10-Formyltetrahydrofolate + ADP C10H12N5O10P2 + Phosphate in the cytosol. Formate-tetrahydrofolate ligase (EC 6.3.4.3), no gene assigned.
- 10-Formyltetrahydrofolate + ADP C10H12N5O10P2 + Phosphate → ATP C10H12N5O13P3 + Formate + 5,6,7,8-Tetrahydrofolate in the cytosol. Formate-tetrahydrofolate ligase (EC 6.3.4.3), no gene assigned.
- 10-Formyltetrahydrofolate + H+ → H2O + 5,10-Methenyltetrahydrofolate in the cytosol. Methenyltetrahydrofolate cyclohydrolase (EC 1.5.1.15, 3.5.4.9), no gene assigned.
- H2O + 5,10-Methenyltetrahydrofolate → 10-Formyltetrahydrofolate + H+ in the cytosol. Methenyltetrahydrofolate cyclohydrolase (EC 1.5.1.15, 3.5.4.9), no gene assigned.
- 5,10-Methenyltetrahydrofolate + NADPH → 5,10-Methylenetetrahydrofolate + NADP+ in the cytosol. Methylenetetrahydrofolate dehydrogenase (NADP) (EC 1.5.1.5), no gene assigned.
- 5,10-Methylenetetrahydrofolate + NADP+ → 5,10-Methenyltetrahydrofolate + NADPH in the cytosol. Methylenetetrahydrofolate dehydrogenase (NADP) (EC 1.5.1.5), no gene assigned.
- 2 H+ + 5,10-Methylenetetrahydrofolate + NADH → 5-Methyltetrahydrofolate + NAD+ in the cytosol. 5,10-methylenetetrahydrofolate reductase (NADH) (EC 1.5.1.20), no gene assigned.
- 5-Methyltetrahydrofolate + NAD+ → 2 H+ + 5,10-Methylenetetrahydrofolate + NADH in the cytosol. 5,10-methylenetetrahydrofolate reductase (NADH) (EC 1.5.1.20), no gene assigned.

Subsystem: Folate Metabolism